Pichia pastoris GEM model (Ampholyt/ppa-yli-comparison), a genome-scale metabolic model of Komagataella pastoris: subsystems with one or two reactions

1. panthetheine-phosphate adenylyltransferase, EC 2.7.7.3
   H+ + ATP + Pantetheine 4'-phosphate <-> Diphosphate + Dephospho-CoA  (mitochondria)
Subsystem: Pantothenate and COA Biosynthesis

1. L-asparaginase, extracellular, EC 3.5.1.1, 3.5.1.38, 3.5.5.4
   H2O + L-Asparagine <-> Ammonium + L-Aspartate  (extracellular space)
2. L-asparaginase, EC 3.5.1.1, 3.5.1.38, 3.5.5.4
   H2O + L-Asparagine <-> Ammonium + L-Aspartate  (cytosol)
Subsystem: Asparagine Metabolism

1. urea carboxylase, EC 6.3.4.6
   ATP + Bicarbonate + Urea <-> H+ + Phosphate + Allophanate + ADP  (cytosol)
2. allophanate hydrolase, EC 3.5.1.54
   H2O + 3 H+ + Allophanate <-> 2 CO2 + 2 Ammonium  (cytosol)
Subsystem: Nitrogen Metabolism